Glycerolipid metabolism in an organism or community that the file does not name
Subsystem of SRR9220114.asm1 (Gibbons-Lab/2021_microbiome_course_data), a genome-scale metabolic model of an organism or community that the file does not name. It holds 3 reactions and 10 genes.
The model file names no subsystems; reactions are grouped by the subsystem or pathway that their identifiers have in BiGG, VMH, KEGG or MetaCyc, so a group may be only a fragment of its pathway.

1. Alcohol dehydrogenase  glycerol  NADP, EC 1.1.1.2, 1.1.1.21, 1.1.1.372, 1.1.1.72
   D-Glyceraldehyde + H+ + Nicotinamide adenine dinucleotide phosphate - reduced <-> Glycerol + Nicotinamide adenine dinucleotide phosphate  (cytosol)
   Genes: k141_102_47 or k141_117_28 or k141_138_24 or k141_290_11 or k141_42_79 or k141_58_5

2. Dihydroxyacetone kinase, EC 2.7.1.29
   ATP + Dihydroxyacetone -> ADP + Dihydroxyacetone phosphate + H+  (cytosol)
   Genes: k141_179_16 or k141_59_1

3. D-Glyceraldehyde dehydrogenase, EC 1.2.1.3
   D-Glyceraldehyde + H2O + Nicotinamide adenine dinucleotide -> (R)-Glycerate + 2 H+ + Nicotinamide adenine dinucleotide - reduced  (cytosol)
   Genes: k141_290_13 or k141_314_51